A KEGG organism pathway
Organism: Canis lupus dingo (dingo) (Eukaryotes > Animals > Mammals > Carnivora)
The steps and any description are KEGG's general ones. This genome's genes are matched to them by orthology.

Reaction sequence 1
(1) Glycerone phosphate <=> D-Glyceraldehyde 3-phosphate. D-Glyceraldehyde 3-phosphate <=> Glycerone phosphate (R01015, EC 5.3.1.1). Catalysed by triosephosphate isomerase (TIM): TPI1 (112675360).
(2) D-Glyceraldehyde 3-phosphate <=> 3-Phospho-D-glyceroyl phosphate. D-Glyceraldehyde 3-phosphate + Orthophosphate + NAD+ <=> 3-Phospho-D-glyceroyl phosphate + NADH + H+ (R01061, EC 1.2.1.12). Catalysed by glyceraldehyde 3-phosphate dehydrogenase (phosphorylating): 112641811, 112648422, 112650474, 112653716, 112653839, 112655580, 112667617, 112667656, 112671671, 112671933, GAPDH (112675328), 112675472, 112676311, 118350505, 125752298, 125755382.
(3) 3-Phospho-D-glyceroyl phosphate <=> 3-Phospho-D-glycerate. ATP + 3-Phospho-D-glycerate <=> ADP + 3-Phospho-D-glyceroyl phosphate (R01512, EC 2.7.2.3). Catalysed by phosphoglycerate kinase: PGK2 (112641717), PGK1 (112671888).
(4) 3-Phospho-D-glycerate <=> 2-Phospho-D-glycerate. 2-Phospho-D-glycerate <=> 3-Phospho-D-glycerate (R01518, EC 5.4.2.11). Catalysed by 2,3-bisphosphoglycerate-dependent phosphoglycerate mutase: PGAM2 (112650593), PGAM1 (112672135).
(5) 2-Phospho-D-glycerate <=> Phosphoenolpyruvate. 2-Phospho-D-glycerate <=> Phosphoenolpyruvate + H2O (R00658, EC 4.2.1.11). Catalysed by enolase 1/2/3: ENO1 (112646886), ENO3 (112647540), ENO2 (112675368); enolase 4: ENO4 (112672391).
(6) Phosphoenolpyruvate => Pyruvate. ATP + Pyruvate <=> ADP + Phosphoenolpyruvate (R00200, EC 2.7.1.40). Catalysed by pyruvate kinase: PKM (112675646); pyruvate kinase isozymes R/L: PKLR (112648931).

Reaction sequence 2
(1) Ammonia => Carbamoyl phosphate. 2 ATP + Ammonia + CO2 + H2O <=> 2 ADP + Orthophosphate + Carbamoyl phosphate (R00149, EC 6.3.4.16). Catalysed by carbamoyl-phosphate synthase (ammonia): CPS1 (112656390).
(2) Carbamoyl phosphate + L-Ornithine => L-Citrulline. Carbamoyl phosphate + L-Ornithine <=> Orthophosphate + L-Citrulline (R01398, EC 2.1.3.3). Catalysed by ornithine carbamoyltransferase: OTC (112655129).
(3) L-Citrulline + L-Aspartate => N-(L-Arginino)succinate. ATP + L-Citrulline + L-Aspartate <=> AMP + Diphosphate + N-(L-Arginino)succinate (R01954, EC 6.3.4.5). Catalysed by argininosuccinate synthase: ASS1 (112677335).
(4) N-(L-Arginino)succinate => L-Arginine + Fumarate. N-(L-Arginino)succinate <=> Fumarate + L-Arginine (R01086, EC 4.3.2.1). Catalysed by argininosuccinate lyase: ASL (112646085).
(5) L-Arginine => L-Ornithine + Urea. L-Arginine + H2O <=> L-Ornithine + Urea (R00551, EC 3.5.3.1). Catalysed by arginase: ARG1 (112641237), ARG2 (112657379).

Reaction sequence 3
(1) D-Fructose 6-phosphate + D-Glyceraldehyde 3-phosphate <=> D-Erythrose 4-phosphate + D-Xylulose 5-phosphate (R01067, EC 2.2.1.1). Catalysed by transketolase: TKT (112665914), TKTL1 (112668367).
(2) D-Erythrose 4-phosphate + D-Fructose 6-phosphate <=> Sedoheptulose 7-phosphate + D-Glyceraldehyde 3-phosphate. Sedoheptulose 7-phosphate + D-Glyceraldehyde 3-phosphate <=> D-Erythrose 4-phosphate + D-Fructose 6-phosphate (R08575, EC 2.2.1.2). Catalysed by transaldolase: TALDO1 (112663523).
(3) Sedoheptulose 7-phosphate + D-Glyceraldehyde 3-phosphate <=> D-Ribose 5-phosphate + D-Xylulose 5-phosphate (R01641, EC 2.2.1.1). Catalysed by transketolase: TKT, TKTL1.
(4) D-Xylulose 5-phosphate <=> D-Ribulose 5-phosphate. D-Ribulose 5-phosphate <=> D-Xylulose 5-phosphate (R01529, EC 5.1.3.1). Catalysed by ribulose-phosphate 3-epimerase: RPE (112656319).
(5) D-Ribulose 5-phosphate <=> D-Ribose 5-phosphate. D-Ribose 5-phosphate <=> D-Ribulose 5-phosphate (R01056, EC 5.3.1.6). Catalysed by ribose 5-phosphate isomerase A: RPIA (112664365).

Reaction sequence 4
(1) 3-Phospho-D-glycerate <=> 3-Phosphonooxypyruvate. 3-Phospho-D-glycerate + NAD+ <=> 3-Phosphonooxypyruvate + NADH + H+ (R01513, EC 1.1.1.95). Catalysed by D-3-phosphoglycerate dehydrogenase / 2-oxoglutarate reductase: 112664089, 112664099, 112664106.
(2) 3-Phosphonooxypyruvate <=> O-Phospho-L-serine. O-Phospho-L-serine + 2-Oxoglutarate <=> 3-Phosphonooxypyruvate + L-Glutamate (R04173, EC 2.6.1.52). Catalysed by phosphoserine aminotransferase: 112644681.
(3) O-Phospho-L-serine => L-Serine. O-Phospho-L-serine + H2O <=> L-Serine + Orthophosphate (R00582, EC 3.1.3.3). Catalysed by phosphoserine phosphatase: PSPH (112646076).

Reaction sequence 5
(1) L-Glutamate => L-Glutamyl 5-phosphate. ATP + L-Glutamate <=> ADP + L-Glutamyl 5-phosphate (R00239, EC 2.7.2.11). Catalysed by delta-1-pyrroline-5-carboxylate synthetase: ALDH18A1 (112672106).
(2) L-Glutamyl 5-phosphate => L-Glutamate 5-semialdehyde. L-Glutamate 5-semialdehyde + Orthophosphate + NADP+ <=> L-Glutamyl 5-phosphate + NADPH + H+ (R03313, EC 1.2.1.41). Catalysed by delta-1-pyrroline-5-carboxylate synthetase: ALDH18A1.
(3) L-Glutamate 5-semialdehyde => (S)-1-Pyrroline-5-carboxylate. L-Glutamate 5-semialdehyde <=> (S)-1-Pyrroline-5-carboxylate + H2O (R03314). Non-enzymatic.
(4) (S)-1-Pyrroline-5-carboxylate => L-Proline. L-Proline + NADP+ <=> (S)-1-Pyrroline-5-carboxylate + NADPH + H+ (R01251, EC 1.5.1.2). Catalysed by pyrroline-5-carboxylate reductase: PYCR2 (112648820), PYCR3 (112662082), PYCR1 (112672953).

Reaction sequence 6
(1) L-Serine + L-Homocysteine => L-Cystathionine. L-Serine + L-Homocysteine <=> L-Cystathionine + H2O (R01290, EC 4.2.1.22). Catalysed by cystathionine beta-synthase: CBS (112651104).
(2) L-Cystathionine => L-Cysteine. L-Cystathionine + H2O <=> L-Cysteine + Ammonia + 2-Oxobutanoate (R01001, EC 4.4.1.1). Catalysed by cystathionine gamma-lyase: CTH (112641069).

Reaction sequence 7 (genes listed for only part of it)
(1) Oxaloacetate + Acetyl-CoA => Citrate. Reaction R00351. No gene is listed for this step.
(2) Citrate => Isocitrate. Citrate <=> cis-Aconitate + H2O (R01325, EC 4.2.1.3). Catalysed by aconitate hydratase: ACO1 (112649816), ACO2 (112667073). Then: Isocitrate <=> cis-Aconitate + H2O (R01900, EC 4.2.1.3). Catalysed by aconitate hydratase: ACO1, ACO2. Alternatively: Citrate <=> Isocitrate (R01324, EC 4.2.1.3). Catalysed by aconitate hydratase: ACO1, ACO2.
(3) Isocitrate => 2-Oxoglutarate. Isocitrate + NADP+ <=> Oxalosuccinate + NADPH + H+ (R01899, EC 1.1.1.42). Catalysed by isocitrate dehydrogenase: IDH2 (112653940), IDH1 (112656384). Then: Oxalosuccinate <=> 2-Oxoglutarate + CO2 (R00268, EC 1.1.1.42). Catalysed by isocitrate dehydrogenase: IDH2, IDH1. Alternatively: Isocitrate + NADP+ <=> 2-Oxoglutarate + CO2 + NADPH + H+ (R00267, EC 1.1.1.42). Catalysed by isocitrate dehydrogenase: IDH2, IDH1. Alternatively: Isocitrate + NAD+ <=> 2-Oxoglutarate + CO2 + NADH + H+ (R00709, EC 1.1.1.41). Catalysed by isocitrate dehydrogenase (NAD+): IDH3A (112654145), 112667757, IDH3G (112668384), IDH3B (112673693).

Further reactions
  3-Methyl-2-oxobutanoic acid <=> L-Valine. L-Valine + 2-Oxoglutarate <=> 3-Methyl-2-oxobutanoic acid + L-Glutamate (R01214, EC 2.6.1.42). Catalysed by branched-chain amino acid aminotransferase: BCAT2 (112645184), BCAT1 (112665529).
  (S)-3-Methyl-2-oxopentanoic acid <=> L-Isoleucine. L-Isoleucine + 2-Oxoglutarate <=> (S)-3-Methyl-2-oxopentanoic acid + L-Glutamate (R02199, EC 2.6.1.42). Catalysed by branched-chain amino acid aminotransferase: BCAT2, BCAT1.
  L-Homocysteine => L-Methionine. 5-Methyltetrahydrofolate + L-Homocysteine <=> Tetrahydrofolate + L-Methionine (R00946, EC 2.1.1.13). Catalysed by 5-methyltetrahydrofolate--homocysteine methyltransferase: MTR (112660797).
  L-Glutamate => N-Acetyl-L-glutamate. Acetyl-CoA + L-Glutamate <=> CoA + N-Acetyl-L-glutamate (R00259, EC 2.3.1.1). Catalysed by N-acetylglutamate synthase: NAGS (112655200).
  L-Threonine => 2-Oxobutanoate. L-Threonine <=> 2-Oxobutanoate + Ammonia (R00996, EC 4.3.1.19). Catalysed by L-serine/L-threonine ammonia-lyase: SDS (112676596), SDSL (112676597).
  L-Methionine => S-Adenosyl-L-methionine. Orthophosphate + Diphosphate + S-Adenosyl-L-methionine <=> ATP + L-Methionine + H2O (R00177, EC 2.5.1.6). Catalysed by S-adenosylmethionine synthetase: MAT1A (112651524), MAT2B (112651722), MAT2A (112664314).
  N-Acetylornithine => L-Ornithine. N-Acetylornithine + H2O <=> Acetate + L-Ornithine (R00669, EC 3.5.1.14). Catalysed by aminoacylase: ACY1 (112665866).
  D-Fructose 6-phosphate <=> D-Fructose 1,6-bisphosphate. ATP + D-Fructose 6-phosphate <=> ADP + D-Fructose 1,6-bisphosphate (R00756, EC 2.7.1.11). Catalysed by 6-phosphofructokinase 1: 112646097, PFKP (112659098), PFKL (112669209), PFKM (112678251).
  D-Fructose 1,6-bisphosphate <=> D-Glyceraldehyde 3-phosphate. D-Fructose 1,6-bisphosphate <=> Glycerone phosphate + D-Glyceraldehyde 3-phosphate (R01068, EC 4.1.2.13). Catalysed by fructose-bisphosphate aldolase, class I: ALDOA (112640048), ALDOB (112649953), 112666448, ALDOC (112677667).
  Phenylpyruvate => L-Phenylalanine. L-Phenylalanine + 2-Oxoglutarate <=> Phenylpyruvate + L-Glutamate (R00694, EC 2.6.1.1). Catalysed by aspartate aminotransferase, cytoplasmic: GOT1L1 (112647995), GOT1 (112672175); aspartate aminotransferase, mitochondrial: GOT2 (112659960).
  3-(4-Hydroxyphenyl)pyruvate => L-Tyrosine. L-Tyrosine + 2-Oxoglutarate <=> 3-(4-Hydroxyphenyl)pyruvate + L-Glutamate (R00734, EC 2.6.1.1). Catalysed by aspartate aminotransferase, cytoplasmic: GOT1L1, GOT1; aspartate aminotransferase, mitochondrial: GOT2.
  D-Ribose 5-phosphate => 5-Phospho-alpha-D-ribose 1-diphosphate. ATP + D-Ribose 5-phosphate <=> AMP + 5-Phospho-alpha-D-ribose 1-diphosphate (R01049, EC 2.7.6.1). Catalysed by ribose-phosphate pyrophosphokinase: PRPS1 (112649278), PRPS2 (112652887), 112661830, 112667636, PRPS1L1 (112670862).
  Pyruvate => Oxaloacetate. ATP + Pyruvate + HCO3- <=> ADP + Orthophosphate + Oxaloacetate (R00344, EC 6.4.1.1). Catalysed by pyruvate carboxylase: PC (112659504).
  L-Aspartate <=> Oxaloacetate. L-Aspartate + 2-Oxoglutarate <=> Oxaloacetate + L-Glutamate (R00355, EC 2.6.1.1). Catalysed by aspartate aminotransferase, cytoplasmic: GOT1L1, GOT1; aspartate aminotransferase, mitochondrial: GOT2.
  L-Aspartate => L-Asparagine. ATP + L-Aspartate + L-Glutamine + H2O <=> AMP + Diphosphate + L-Asparagine + L-Glutamate (R00578, EC 6.3.5.4). Catalysed by asparagine synthase (glutamine-hydrolysing): ASNS (112674869).
  L-Glutamate => L-Glutamine. ATP + L-Glutamate + Ammonia <=> ADP + Orthophosphate + L-Glutamine (R00253, EC 6.3.1.2). Catalysed by glutamine synthetase: GLUL (112648465), 112655053.
  L-Threonine <=> Glycine. L-Threonine <=> Glycine + Acetaldehyde (R00751, EC 4.1.2.48). Catalysed by threonine aldolase: 112672872.
  Glycine <=> L-Serine. 5,10-Methylenetetrahydrofolate + Glycine + H2O <=> Tetrahydrofolate + L-Serine (R00945, EC 2.1.2.1). Catalysed by glycine hydroxymethyltransferase: SHMT1 (112647265), SHMT2 (112677986).
  L-Serine => Pyruvate. L-Serine <=> Pyruvate + Ammonia (R00220, EC 4.3.1.17, 4.3.1.19). Catalysed by L-serine/L-threonine ammonia-lyase: SDS, SDSL.
  2-Oxoglutarate <=> L-Glutamate. L-Alanine + 2-Oxoglutarate <=> Pyruvate + L-Glutamate (R00258, EC 2.6.1.2). Catalysed by alanine transaminase: GPT2 (112642437), GPT (112662170).
  (S)-1-Pyrroline-5-carboxylate => L-Proline. L-Proline + NAD+ <=> (S)-1-Pyrroline-5-carboxylate + NADH + H+ (R01248, EC 1.5.1.2). Catalysed by pyrroline-5-carboxylate reductase: PYCR2, PYCR3, PYCR1.
  L-Phenylalanine => L-Tyrosine. Tetrahydrobiopterin + L-Phenylalanine + Oxygen <=> Dihydrobiopterin + L-Tyrosine + H2O (R01795, EC 1.14.16.1). Catalysed by phenylalanine-4-hydroxylase: PAH (112654473).
  L-Leucine <=> 4-Methyl-2-oxopentanoate. L-Leucine + 2-Oxoglutarate <=> 4-Methyl-2-oxopentanoate + L-Glutamate (R01090, EC 2.6.1.42). Catalysed by branched-chain amino acid aminotransferase: BCAT2, BCAT1.

This pathway is Biosynthesis of amino acids - Canis lupus dingo (dingo).
KEGG pathway clud01230
Class: Pathway map

This map presents a modular architecture of the biosynthesis pathways of twenty amino acids, which may be viewed as consisting of the core part and its extensions. The core part is the KEGG module for conversion of three-carbon compounds from glyceraldehyde-3P to pyruvate, together with the pathways around serine and glycine. This KEGG module is the most conserved one in the KEGG MODULE database and is found in almost all the completely sequenced genomes. The extensions are the pathways containing the reaction modules RM001, RM033, RM032, and RM002 for biosynthesis of branched-chain amino acids (left) and basic amino acids (bottom), and the pathways for biosynthesis of histidine and aromatic amino acids (top right). It is interesting to note that the so-called essential amino acids that cannot be synthesized in human and other organisms generally appear in these extensions. Furthermore, the bottom extension of basic amino acids appears to be most divergent containing multiple pathways for lysine biosynthesis and multiple gene sets for arginine biosynthesis.

Modules complete in this genome
  Serine biosynthesis, glycerate-3P => serine (M00020)
  Urea cycle (M00029)
  Cysteine biosynthesis, homocysteine + serine => cysteine (M00338)
  Glycolysis, core module involving three-carbon compounds (M00002)
  PRPP biosynthesis, ribose-5P => PRPP (M00005)
  Pentose phosphate pathway, non-oxidative phase, fructose-6P => ribose-5P (M00007)
  Proline biosynthesis, glutamate => proline (M00015)
  Arginine biosynthesis, ornithine => arginine (M00844)
